A KEGG organism pathway
Organism: Saccharolobus solfataricus 98/2 (Prokaryotes > Archaea > Thermoproteota > Saccharolobus)
Derived from the reference map by orthology, which does not show that the pathway is active here.

Reactions
- L-Methionine => S-Adenosyl-L-methionine. Orthophosphate + Diphosphate + S-Adenosyl-L-methionine <=> ATP + L-Methionine + H2O (R00177, EC 2.5.1.6). Catalysed by S-adenosylmethionine synthetase: Ssol_1180.
- 3-Dehydroshikimate => 3,5-Dehydroshikimate. 3-Dehydroshikimate + NADP+ <=> 3,5-Dehydroshikimate + NADPH + H+ (R12885, EC 1.1.1.25). Catalysed by shikimate dehydrogenase: Ssol_1281.

Name of this pathway: Biosynthesis of various plant secondary metabolites - Saccharolobus solfataricus 98/2
KEGG pathway sol00999
Class: Metabolism > Biosynthesis of other secondary metabolites
